Gut microbiome atlas model msp_0028: Fructose and mannose metabolism
Organism: Parabacteroides goldsteinii (metagenomic species pangenome msp_0028)
16 reactions.
The model file names no subsystems; reactions are grouped by the subsystem or pathway that their identifiers have in BiGG, VMH, KEGG or MetaCyc, so a group may be only a fragment of its pathway.

- NAD + Sorbitol <-> NADH + H+ + D-Fructose in the cytosol. D-Glucitol:NAD+ 2-oxidoreductase (EC 1.1.1.14, 1.1.1.15), no gene assigned.
- ATP + D-Mannose -> ADP + D-mannose-6-phosphate in the cytosol. ATP:D-glucose 6-phosphotransferase (EC 2.7.1.1, 2.7.1.7), no gene assigned.
- D-mannose-6-phosphate <-> D-Mannose1-phosphate in the cytosol. D-Mannose 6-phosphate 1,6-phosphomutase (EC 5.4.2.8), no gene assigned.
- GTP + D-Mannose1-phosphate <-> PPi + GDP-mannose in the cytosol. GTP:alpha-D-mannose-1-phosphate guanylyltransferase (EC 2.7.7.13), no gene assigned.
- GDP-mannose -> H2O + GDP-4-dehydro-D-rhamnose in the cytosol. GDPmannose 4,6-hydro-lyase (EC 4.2.1.47), no gene assigned.
- NADPH + H+ + GDP-4-dehydro-D-rhamnose -> NADP + GDP-L-fucose in the cytosol. GDP-L-fucose:NADP+ 4-oxidoreductase (3,5-epimerizing) (EC 1.1.1.271), no gene assigned.
- 2-Dehydro-3-deoxy-L-rhamnonate <-> Pyruvate + L-Lactaldehyde in the cytosol. rxn01619 (EC 4.1.2.-), no gene assigned.
- L-Fuculose1-phosphate <-> Glycerone-phosphate + L-Lactaldehyde in the cytosol. L-Fuculose-1-phosphate lactaldehyde-lyase (EC 4.1.2.17), no gene assigned.
- L-Rhamnulose 1-phosphate <-> Glycerone-phosphate + L-Lactaldehyde in the cytosol. L-Rhamnulose-1-phosphate lactaldehyde-lyase (EC 4.1.2.19), no gene assigned.
- L-Rhamnose <-> L-Rhamnulose in the cytosol. L-Rhamnose ketol-isomerase (EC 5.3.1.14), no gene assigned.
- ATP + L-Rhamnulose <-> ADP + L-Rhamnulose 1-phosphate in the cytosol. ATP:L-rhamnulose 1-phosphotransferase (EC 2.7.1.5), no gene assigned.
- D-fructose-1-phosphate -> Glycerone-phosphate + D-Glyceraldehyde in the cytosol. D-Fructose 1-phosphate D-glyceraldehyde-3-phosphate-lyase (EC 4.1.2.13), no gene assigned.
- ATP + L-Fucose <-> ADP + L-Fucose 1-phosphate in the cytosol. ATP:6-deoxy-L-galactose 1-phosphotransferase (EC 2.7.1.52), no gene assigned.
- NAD + L-Rhamnofuranose <-> NADH + H+ + L-Rhamno-1,4-lactone in the cytosol. L-Rhamnofuranose:NAD+ 1-oxidoreductase (EC 1.1.1.173), no gene assigned.
- H+ + D-Mannose + Protein N-pros-phosphohistidine -> D-mannose-6-phosphate + Protein histidine in the cytosol. Protein-N(pai)-phosphohistidine:sugar N(pai)-phosphotransferase (EC 2.7.1.69), no gene assigned.
- H+ + D-Mannitol + Protein N-pros-phosphohistidine -> D-mannitol-1-phosphate + Protein histidine in the cytosol. Protein-N(pai)-phosphohistidine:sugar N(pai)-phosphotransferase (EC 2.7.1.69), no gene assigned.